Alternate Carbon source in an organism or community that the file does not name
Subsystem of SRR9219862.asm1 (Gibbons-Lab/2021_microbiome_course_data), a genome-scale metabolic model of an organism or community that the file does not name. It holds 3 reactions and 4 genes.
The model file names no subsystems; reactions are grouped by the subsystem or pathway that their identifiers have in BiGG, VMH, KEGG or MetaCyc, so a group may be only a fragment of its pathway.

- D Galactosamine C6H13NO5 [periplasm] + Phosphoenolpyruvate [cytosol] => D Galactosamine 6 phosphate C6H14NO8P [cytosol] + Pyruvate [cytosol]. D Galactosamine transport via PEPPyr  periplasm, encoded by k141_992_83 and k141_992_88 and k141_992_89.
- D Galactosamine 6 phosphate C6H14NO8P + H2O => Ammonium + D-Tagatose 6-phosphate in the cytosol. N Acetyl D Galactosamine 6 phosphate isomerase (EC 5.3.1.-), encoded by k141_992_90.
- H2O + Raffinose => D-Fructose + Melibiose in the periplasm. Raffinose hydrolase (EC 3.2.1.26), no gene assigned.

Genes: k141_992_90, k141_992_83, k141_992_88, k141_992_89